Metabolic pathways - Paenibacillus albicereus (part 1 of 7)
KEGG pathway palr01100
Organism: Paenibacillus albicereus (Prokaryotes > Bacteria > Bacilli > Paenibacillus)
The steps and any description are KEGG's general ones. This genome's genes are matched to them by orthology.
Class: Pathway map

## Fatty acid biosynthesis, elongation (module M00083, complete in this genome)
1) Acetyl-[acyl-carrier protein] + Malonyl-[acyl-carrier protein] <=> Acetoacetyl-[acp]. Acetyl-[acyl-carrier protein] + Malonyl-[acyl-carrier protein] <=> Acetoacetyl-[acp] + CO2 + Acyl-carrier protein (R04355, EC 2.3.1.179). Catalysed by 3-oxoacyl-[acyl-carrier-protein] synthase II: HGI30_07085, HGI30_10730, fabF (HGI30_12570).
2) Acetoacetyl-[acp] <=> (3R)-3-Hydroxybutanoyl-[acyl-carrier protein]. (3R)-3-Hydroxybutanoyl-[acyl-carrier protein] + NADP+ <=> Acetoacetyl-[acp] + NADPH + H+ (R04533, EC 1.1.1.100). Catalysed by 3-oxoacyl-[acyl-carrier protein] reductase: HGI30_02200, HGI30_05485, HGI30_12090, fabG (HGI30_12580), HGI30_17370, HGI30_18080, HGI30_19040.
3) (3R)-3-Hydroxybutanoyl-[acyl-carrier protein] <=> But-2-enoyl-[acyl-carrier protein]. (3R)-3-Hydroxybutanoyl-[acyl-carrier protein] <=> But-2-enoyl-[acyl-carrier protein] + H2O (R04428, EC 4.2.1.59). Catalysed by 3-hydroxyacyl-[acyl-carrier-protein] dehydratase: fabZ (HGI30_21255).
4) But-2-enoyl-[acyl-carrier protein] <=> Butyryl-[acp]. Butyryl-[acp] + NAD+ <=> But-2-enoyl-[acyl-carrier protein] + NADH + H+ (R04429, EC 1.3.1.9). Catalysed by enoyl-[acyl-carrier protein] reductase / trans-2-enoyl-CoA reductase (NAD+): HGI30_08200.
5) Butyryl-[acp] + Malonyl-[acyl-carrier protein] <=> 3-Oxohexanoyl-[acp]. Butyryl-[acp] + Malonyl-[acyl-carrier protein] <=> 3-Oxohexanoyl-[acp] + CO2 + Acyl-carrier protein (R04952, EC 2.3.1.179). Catalysed by 3-oxoacyl-[acyl-carrier-protein] synthase II: HGI30_07085, HGI30_10730, fabF.
6) 3-Oxohexanoyl-[acp] <=> (3R)-3-Hydroxyhexanoyl-[acyl-carrier protein]. (3R)-3-Hydroxyhexanoyl-[acyl-carrier protein] + NADP+ <=> 3-Oxohexanoyl-[acp] + NADPH + H+ (R04953, EC 1.1.1.100). Catalysed by 3-oxoacyl-[acyl-carrier protein] reductase: HGI30_02200, HGI30_05485, HGI30_12090, fabG, HGI30_17370, HGI30_18080, HGI30_19040.
7) (3R)-3-Hydroxyhexanoyl-[acyl-carrier protein] <=> trans-Hex-2-enoyl-[acp]. (3R)-3-Hydroxyhexanoyl-[acyl-carrier protein] <=> trans-Hex-2-enoyl-[acp] + H2O (R04954, EC 4.2.1.59). Catalysed by 3-hydroxyacyl-[acyl-carrier-protein] dehydratase: fabZ.
8) trans-Hex-2-enoyl-[acp] <=> Hexanoyl-[acp]. Hexanoyl-[acp] + NAD+ <=> trans-Hex-2-enoyl-[acp] + NADH + H+ (R04955, EC 1.3.1.9). Catalysed by enoyl-[acyl-carrier protein] reductase / trans-2-enoyl-CoA reductase (NAD+): HGI30_08200.
9) Hexanoyl-[acp] + Malonyl-[acyl-carrier protein] <=> 3-Oxooctanoyl-[acp]. Hexanoyl-[acp] + Malonyl-[acyl-carrier protein] <=> 3-Oxooctanoyl-[acp] + CO2 + Acyl-carrier protein (R04957, EC 2.3.1.179). Catalysed by 3-oxoacyl-[acyl-carrier-protein] synthase II: HGI30_07085, HGI30_10730, fabF.
10) 3-Oxooctanoyl-[acp] <=> (3R)-3-Hydroxyoctanoyl-[acyl-carrier protein]. (3R)-3-Hydroxyoctanoyl-[acyl-carrier protein] + NADP+ <=> 3-Oxooctanoyl-[acp] + NADPH + H+ (R04536, EC 1.1.1.100). Catalysed by 3-oxoacyl-[acyl-carrier protein] reductase: HGI30_02200, HGI30_05485, HGI30_12090, fabG, HGI30_17370, HGI30_18080, HGI30_19040.
11) (3R)-3-Hydroxyoctanoyl-[acyl-carrier protein] <=> trans-Oct-2-enoyl-[acp]. (3R)-3-Hydroxyoctanoyl-[acyl-carrier protein] <=> trans-Oct-2-enoyl-[acp] + H2O (R04537, EC 4.2.1.59). Catalysed by 3-hydroxyacyl-[acyl-carrier-protein] dehydratase: fabZ.
12) trans-Oct-2-enoyl-[acp] <=> Octanoyl-[acp]. Octanoyl-[acp] + NAD+ <=> trans-Oct-2-enoyl-[acp] + NADH + H+ (R04958, EC 1.3.1.9). Catalysed by enoyl-[acyl-carrier protein] reductase / trans-2-enoyl-CoA reductase (NAD+): HGI30_08200.
13) Octanoyl-[acp] + Malonyl-[acyl-carrier protein] <=> 3-Oxodecanoyl-[acp]. Octanoyl-[acp] + Malonyl-[acyl-carrier protein] <=> 3-Oxodecanoyl-[acp] + CO2 + Acyl-carrier protein (R04960, EC 2.3.1.179). Catalysed by 3-oxoacyl-[acyl-carrier-protein] synthase II: HGI30_07085, HGI30_10730, fabF.
14) 3-Oxodecanoyl-[acp] <=> (3R)-3-Hydroxydecanoyl-[acyl-carrier protein]. (3R)-3-Hydroxydecanoyl-[acyl-carrier protein] + NADP+ <=> 3-Oxodecanoyl-[acp] + NADPH (R04534, EC 1.1.1.100). Catalysed by 3-oxoacyl-[acyl-carrier protein] reductase: HGI30_02200, HGI30_05485, HGI30_12090, fabG, HGI30_17370, HGI30_18080, HGI30_19040.
15) (3R)-3-Hydroxydecanoyl-[acyl-carrier protein] <=> trans-Dec-2-enoyl-[acp]. (3R)-3-Hydroxydecanoyl-[acyl-carrier protein] <=> trans-Dec-2-enoyl-[acp] + H2O (R04535, EC 4.2.1.59). Catalysed by 3-hydroxyacyl-[acyl-carrier-protein] dehydratase: fabZ.
16) trans-Dec-2-enoyl-[acp] <=> Decanoyl-[acp]. Decanoyl-[acp] + NAD+ <=> trans-Dec-2-enoyl-[acp] + NADH + H+ (R04961, EC 1.3.1.9). Catalysed by enoyl-[acyl-carrier protein] reductase / trans-2-enoyl-CoA reductase (NAD+): HGI30_08200.
17) Decanoyl-[acp] + Malonyl-[acyl-carrier protein] <=> 3-Oxododecanoyl-[acp]. Decanoyl-[acp] + Malonyl-[acyl-carrier protein] <=> 3-Oxododecanoyl-[acp] + CO2 + Acyl-carrier protein (R04963, EC 2.3.1.179). Catalysed by 3-oxoacyl-[acyl-carrier-protein] synthase II: HGI30_07085, HGI30_10730, fabF.
18) 3-Oxododecanoyl-[acp] <=> (3R)-3-Hydroxydodecanoyl-[acyl-carrier protein]. (3R)-3-Hydroxydodecanoyl-[acyl-carrier protein] + NADP+ <=> 3-Oxododecanoyl-[acp] + NADPH + H+ (R04964, EC 1.1.1.100). Catalysed by 3-oxoacyl-[acyl-carrier protein] reductase: HGI30_02200, HGI30_05485, HGI30_12090, fabG, HGI30_17370, HGI30_18080, HGI30_19040.
19) (3R)-3-Hydroxydodecanoyl-[acyl-carrier protein] <=> trans-Dodec-2-enoyl-[acp]. (3R)-3-Hydroxydodecanoyl-[acyl-carrier protein] <=> trans-Dodec-2-enoyl-[acp] + H2O (R04965, EC 4.2.1.59). Catalysed by 3-hydroxyacyl-[acyl-carrier-protein] dehydratase: fabZ.
20) trans-Dodec-2-enoyl-[acp] <=> Dodecanoyl-[acyl-carrier protein]. Dodecanoyl-[acyl-carrier protein] + NAD+ <=> trans-Dodec-2-enoyl-[acp] + NADH + H+ (R04724, EC 1.3.1.9). Catalysed by enoyl-[acyl-carrier protein] reductase / trans-2-enoyl-CoA reductase (NAD+): HGI30_08200.
21) Dodecanoyl-[acyl-carrier protein] + Malonyl-[acyl-carrier protein] <=> 3-Oxotetradecanoyl-[acp]. Dodecanoyl-[acyl-carrier protein] + Malonyl-[acyl-carrier protein] <=> 3-Oxotetradecanoyl-[acp] + CO2 + Acyl-carrier protein (R04726, EC 2.3.1.179). Catalysed by 3-oxoacyl-[acyl-carrier-protein] synthase II: HGI30_07085, HGI30_10730, fabF.
22) 3-Oxotetradecanoyl-[acp] <=> (3R)-3-Hydroxytetradecanoyl-[acyl-carrier protein]. (3R)-3-Hydroxytetradecanoyl-[acyl-carrier protein] + NADP+ <=> 3-Oxotetradecanoyl-[acp] + NADPH + H+ (R04566, EC 1.1.1.100). Catalysed by 3-oxoacyl-[acyl-carrier protein] reductase: HGI30_02200, HGI30_05485, HGI30_12090, fabG, HGI30_17370, HGI30_18080, HGI30_19040.
23) (3R)-3-Hydroxytetradecanoyl-[acyl-carrier protein] <=> trans-Tetradec-2-enoyl-[acp]. (3R)-3-Hydroxytetradecanoyl-[acyl-carrier protein] <=> trans-Tetradec-2-enoyl-[acp] + H2O (R04568, EC 4.2.1.59). Catalysed by 3-hydroxyacyl-[acyl-carrier-protein] dehydratase: fabZ.
24) trans-Tetradec-2-enoyl-[acp] <=> Tetradecanoyl-[acp]. Tetradecanoyl-[acp] + NAD+ <=> trans-Tetradec-2-enoyl-[acp] + NADH + H+ (R04966, EC 1.3.1.9). Catalysed by enoyl-[acyl-carrier protein] reductase / trans-2-enoyl-CoA reductase (NAD+): HGI30_08200.
25) Tetradecanoyl-[acp] + Malonyl-[acyl-carrier protein] <=> 3-Oxohexadecanoyl-[acp]. Tetradecanoyl-[acp] + Malonyl-[acyl-carrier protein] <=> 3-Oxohexadecanoyl-[acp] + CO2 + Acyl-carrier protein (R04968, EC 2.3.1.179). Catalysed by 3-oxoacyl-[acyl-carrier-protein] synthase II: HGI30_07085, HGI30_10730, fabF.
26) 3-Oxohexadecanoyl-[acp] <=> (3R)-3-Hydroxypalmitoyl-[acyl-carrier protein]. (3R)-3-Hydroxypalmitoyl-[acyl-carrier protein] + NADP+ <=> 3-Oxohexadecanoyl-[acp] + NADPH + H+ (R04543, EC 1.1.1.100). Catalysed by 3-oxoacyl-[acyl-carrier protein] reductase: HGI30_02200, HGI30_05485, HGI30_12090, fabG, HGI30_17370, HGI30_18080, HGI30_19040.
27) (3R)-3-Hydroxypalmitoyl-[acyl-carrier protein] <=> trans-Hexadec-2-enoyl-[acp]. (3R)-3-Hydroxypalmitoyl-[acyl-carrier protein] <=> trans-Hexadec-2-enoyl-[acp] + H2O (R04544, EC 4.2.1.59). Catalysed by 3-hydroxyacyl-[acyl-carrier-protein] dehydratase: fabZ.
28) trans-Hexadec-2-enoyl-[acp] <=> Hexadecanoyl-[acp]. Hexadecanoyl-[acp] + NAD+ <=> trans-Hexadec-2-enoyl-[acp] + NADH + H+ (R04969, EC 1.3.1.9). Catalysed by enoyl-[acyl-carrier protein] reductase / trans-2-enoyl-CoA reductase (NAD+): HGI30_08200.

## Citrate cycle (TCA cycle, Krebs cycle) (module M00009, complete in this genome)
1) Acetyl-CoA + Oxaloacetate <=> Citrate. Citrate + CoA <=> Acetyl-CoA + H2O + Oxaloacetate (R00351, EC 2.3.3.1, 2.3.3.5). Catalysed by citrate synthase: citZ (HGI30_16405).
2) Citrate <=> Isocitrate. Citrate <=> cis-Aconitate + H2O (R01325, EC 4.2.1.3). Catalysed by aconitate hydratase: acnA (HGI30_05060). Then: Isocitrate <=> cis-Aconitate + H2O (R01900, EC 4.2.1.3). Catalysed by aconitate hydratase: acnA. Alternatively: Citrate <=> Isocitrate (R01324, EC 4.2.1.3). Catalysed by aconitate hydratase: acnA.
3) Isocitrate <=> 2-Oxoglutarate. Isocitrate + NADP+ <=> Oxalosuccinate + NADPH + H+ (R01899, EC 1.1.1.42). Catalysed by isocitrate dehydrogenase: icd (HGI30_16400). Then: Oxalosuccinate <=> 2-Oxoglutarate + CO2 (R00268, EC 1.1.1.42). Catalysed by isocitrate dehydrogenase: icd. Alternatively: Isocitrate + NADP+ <=> 2-Oxoglutarate + CO2 + NADPH + H+ (R00267, EC 1.1.1.42). Catalysed by isocitrate dehydrogenase: icd.
4) 2-Oxoglutarate + Enzyme N6-(lipoyl)lysine => [Dihydrolipoyllysine-residue succinyltransferase] S-succinyldihydrolipoyllysine. 2-Oxoglutarate + Thiamin diphosphate <=> 3-Carboxy-1-hydroxypropyl-ThPP + CO2 (R00621, EC 1.2.4.2). Catalysed by 2-oxoglutarate dehydrogenase E1 component: HGI30_10625. Then: 3-Carboxy-1-hydroxypropyl-ThPP + Enzyme N6-(lipoyl)lysine <=> [Dihydrolipoyllysine-residue succinyltransferase] S-succinyldihydrolipoyllysine + Thiamin diphosphate (R03316, EC 1.2.4.2). Catalysed by 2-oxoglutarate dehydrogenase E1 component: HGI30_10625. Alternatively: 2-Oxoglutarate + Enzyme N6-(lipoyl)lysine <=> [Dihydrolipoyllysine-residue succinyltransferase] S-succinyldihydrolipoyllysine + CO2 (R01700, EC 1.2.4.2). Catalysed by 2-oxoglutarate dehydrogenase E1 component: HGI30_10625.
5) [Dihydrolipoyllysine-residue succinyltransferase] S-succinyldihydrolipoyllysine => Succinyl-CoA + Enzyme N6-(dihydrolipoyl)lysine. Succinyl-CoA + Enzyme N6-(dihydrolipoyl)lysine <=> CoA + [Dihydrolipoyllysine-residue succinyltransferase] S-succinyldihydrolipoyllysine (R02570, EC 2.3.1.61). Catalysed by 2-oxoglutarate dehydrogenase E2 component (dihydrolipoamide succinyltransferase): odhB (HGI30_10630).
6) Enzyme N6-(dihydrolipoyl)lysine <=> Enzyme N6-(lipoyl)lysine. Enzyme N6-(dihydrolipoyl)lysine + NAD+ <=> Enzyme N6-(lipoyl)lysine + NADH + H+ (R07618, EC 1.8.1.4). Catalysed by dihydrolipoyl dehydrogenase: lpdA (HGI30_09720), lpdA (HGI30_11100).
  Alternative to steps 4-5: 2-Oxoglutarate <=> Succinyl-CoA. 2 Reduced ferredoxin + Succinyl-CoA + CO2 + 2 H+ <=> 2 Oxidized ferredoxin + 2-Oxoglutarate + CoA (R01197, EC 1.2.7.11, 1.2.7.3). Catalysed by 2-oxoglutarate/2-oxoacid ferredoxin oxidoreductase subunit alpha: HGI30_12025; 2-oxoglutarate/2-oxoacid ferredoxin oxidoreductase subunit beta: HGI30_12020.
7) Succinyl-CoA <=> Succinate. ATP + Succinate + CoA <=> ADP + Orthophosphate + Succinyl-CoA (R00405, EC 6.2.1.5). Catalysed by succinyl-CoA synthetase alpha subunit: sucD (HGI30_12480); succinyl-CoA synthetase beta subunit: sucC (HGI30_12485).
8) Succinate <=> Fumarate. Quinone + Succinate <=> Hydroquinone + Fumarate (R02164, EC 1.3.5.1). Catalysed by succinate dehydrogenase flavoprotein subunit: sdhA (HGI30_17740); succinate dehydrogenase iron-sulfur subunit: sdhB (HGI30_17735); succinate dehydrogenase cytochrome b subunit: HGI30_17745.
9) Fumarate <=> (S)-Malate. (S)-Malate <=> Fumarate + H2O (R01082, EC 4.2.1.2). Catalysed by fumarate hydratase, class II: fumC (HGI30_20535).
10) (S)-Malate <=> Oxaloacetate. (S)-Malate + NAD+ <=> Oxaloacetate + NADH + H+ (R00342, EC 1.1.1.37). Catalysed by malate dehydrogenase: mdh (HGI30_16395). Alternatively: (S)-Malate + Quinone <=> Oxaloacetate + Hydroquinone (R00361, EC 1.1.5.4). Catalysed by malate dehydrogenase (quinone): HGI30_13450.

## Tetrahydrofolate biosynthesis, GTP => THF (module M00126, complete in this genome)
1) GTP <=> Formamidopyrimidine nucleoside triphosphate. GTP + H2O <=> Formamidopyrimidine nucleoside triphosphate (R00428, EC 3.5.4.16). Catalysed by GTP cyclohydrolase IA: folE (HGI30_20365).
2) Formamidopyrimidine nucleoside triphosphate <=> 2,5-Diaminopyrimidine nucleoside triphosphate. Formamidopyrimidine nucleoside triphosphate + H2O <=> 2,5-Diaminopyrimidine nucleoside triphosphate + Formate (R05046, EC 3.5.4.16). Catalysed by GTP cyclohydrolase IA: folE.
3) 2,5-Diaminopyrimidine nucleoside triphosphate <=> 2,5-Diamino-6-(5'-triphosphoryl-3',4'-trihydroxy-2'-oxopentyl)-amino-4-oxopyrimidine (R05048, EC 3.5.4.16). Catalysed by GTP cyclohydrolase IA: folE.
4) 2,5-Diamino-6-(5'-triphosphoryl-3',4'-trihydroxy-2'-oxopentyl)-amino-4-oxopyrimidine <=> 7,8-Dihydroneopterin 3'-triphosphate. 7,8-Dihydroneopterin 3'-triphosphate + H2O <=> 2,5-Diamino-6-(5'-triphosphoryl-3',4'-trihydroxy-2'-oxopentyl)-amino-4-oxopyrimidine (R04639, EC 3.5.4.16). Catalysed by GTP cyclohydrolase IA: folE.
5) 7,8-Dihydroneopterin 3'-triphosphate <=> Dihydroneopterin phosphate. Reaction R04638. No gene is listed for this step.
6) Dihydroneopterin phosphate <=> 7,8-Dihydroneopterin. Reaction R04621. No gene is listed for this step.
  Alternative to steps 5-6: 7,8-Dihydroneopterin 3'-triphosphate <=> 7,8-Dihydroneopterin. 7,8-Dihydroneopterin 3'-triphosphate + 3 H2O <=> 7,8-Dihydroneopterin + 3 Orthophosphate (R04620, EC 3.1.3.1). Catalysed by alkaline phosphatase: HGI30_01095.
7) 7,8-Dihydroneopterin <=> 6-(Hydroxymethyl)-7,8-dihydropterin. 7,8-Dihydroneopterin <=> Glycolaldehyde + 6-(Hydroxymethyl)-7,8-dihydropterin (R03504, EC 4.1.2.25). Catalysed by 7,8-dihydroneopterin aldolase/epimerase/oxygenase: folB (HGI30_00515).
8) 6-(Hydroxymethyl)-7,8-dihydropterin <=> 6-Hydroxymethyl-7,8-dihydropterin diphosphate. ATP + 6-(Hydroxymethyl)-7,8-dihydropterin <=> AMP + 6-Hydroxymethyl-7,8-dihydropterin diphosphate (R03503, EC 2.7.6.3). Catalysed by 2-amino-4-hydroxy-6-hydroxymethyldihydropteridine diphosphokinase: folK (HGI30_00520).
9) From the product of step 7: 6-(Hydroxymethyl)-7,8-dihydropterin <=> Dihydropteroate. 6-(Hydroxymethyl)-7,8-dihydropterin + 4-Aminobenzoate <=> Dihydropteroate + H2O (R03066, EC 2.5.1.15). Catalysed by dihydropteroate synthase: folP (HGI30_00510).
10) From the product of step 8: 6-Hydroxymethyl-7,8-dihydropterin diphosphate <=> Dihydropteroate. 6-Hydroxymethyl-7,8-dihydropterin diphosphate + 4-Aminobenzoate <=> Diphosphate + Dihydropteroate (R03067, EC 2.5.1.15). Catalysed by dihydropteroate synthase: folP.
11) Dihydropteroate <=> Dihydrofolate. ATP + Dihydropteroate + L-Glutamate <=> ADP + Orthophosphate + Dihydrofolate (R02237, EC 6.3.2.12, 6.3.2.17). Catalysed by dihydrofolate synthase / folylpolyglutamate synthase: HGI30_16145.
12) Dihydrofolate <=> Tetrahydrofolate. Tetrahydrofolate + NAD+ <=> Dihydrofolate + NADH + H+ (R00936, EC 1.5.1.3). Catalysed by dihydrofolate reductase: HGI30_11110. Alternatively: Tetrahydrofolate + NADP+ <=> Dihydrofolate + NADPH + H+ (R00939, EC 1.5.1.3). Catalysed by dihydrofolate reductase: HGI30_11110.

## De novo purine biosynthesis, PRPP + glutamine => IMP (module M00048, complete in this genome)
1) 5-Phospho-alpha-D-ribose 1-diphosphate + L-Glutamine <=> 5-Phosphoribosylamine. 5-Phosphoribosylamine + Diphosphate + L-Glutamate <=> L-Glutamine + 5-Phospho-alpha-D-ribose 1-diphosphate + H2O (R01072, EC 2.4.2.14). Catalysed by amidophosphoribosyltransferase: HGI30_19870.
2) 5-Phosphoribosylamine <=> 5'-Phosphoribosylglycinamide. ATP + 5-Phosphoribosylamine + Glycine <=> ADP + Orthophosphate + 5'-Phosphoribosylglycinamide (R04144, EC 6.3.4.13). Catalysed by phosphoribosylamine---glycine ligase: purD (HGI30_19850).
3) 5'-Phosphoribosylglycinamide <=> 5'-Phosphoribosyl-N-formylglycinamide. 10-Formyltetrahydrofolate + 5'-Phosphoribosylglycinamide <=> Tetrahydrofolate + 5'-Phosphoribosyl-N-formylglycinamide (R04325, EC 2.1.2.2). Catalysed by phosphoribosylglycinamide formyltransferase 1: HGI30_19860. Alternatively: Formate + ATP + 5'-Phosphoribosylglycinamide <=> ADP + Orthophosphate + 5'-Phosphoribosyl-N-formylglycinamide (R06974, EC 6.3.1.21). Catalysed by phosphoribosylglycinamide formyltransferase 2: purT (HGI30_10560).
4) 5'-Phosphoribosyl-N-formylglycinamide <=> 2-(Formamido)-N1-(5'-phosphoribosyl)acetamidine. ATP + 5'-Phosphoribosyl-N-formylglycinamide + L-Glutamine + H2O <=> ADP + Orthophosphate + 2-(Formamido)-N1-(5'-phosphoribosyl)acetamidine + L-Glutamate (R04463, EC 6.3.5.3). Catalysed by phosphoribosylformylglycinamidine synthase subunit PurS: purS (HGI30_19885); phosphoribosylformylglycinamidine synthase subunit PurQ / glutaminase: purQ (HGI30_19880); phosphoribosylformylglycinamidine synthase subunit PurL: purL (HGI30_19875).
5) 2-(Formamido)-N1-(5'-phosphoribosyl)acetamidine <=> Aminoimidazole ribotide. ATP + 2-(Formamido)-N1-(5'-phosphoribosyl)acetamidine <=> ADP + Orthophosphate + Aminoimidazole ribotide (R04208, EC 6.3.3.1). Catalysed by phosphoribosylformylglycinamidine cyclo-ligase: HGI30_19865.
6) Aminoimidazole ribotide <=> 5-Carboxyamino-1-(5-phospho-D-ribosyl)imidazole. ATP + Aminoimidazole ribotide + HCO3- <=> ADP + Orthophosphate + 5-Carboxyamino-1-(5-phospho-D-ribosyl)imidazole (R07404, EC 6.3.4.18). Catalysed by 5-(carboxyamino)imidazole ribonucleotide synthase: purK (HGI30_19900).
7) 5-Carboxyamino-1-(5-phospho-D-ribosyl)imidazole <=> 1-(5-Phospho-D-ribosyl)-5-amino-4-imidazolecarboxylate (R07405, EC 5.4.99.18). Catalysed by 5-(carboxyamino)imidazole ribonucleotide mutase: purE (HGI30_19905).
8) 1-(5-Phospho-D-ribosyl)-5-amino-4-imidazolecarboxylate <=> 1-(5'-Phosphoribosyl)-5-amino-4-(N-succinocarboxamide)-imidazole. ATP + 1-(5-Phospho-D-ribosyl)-5-amino-4-imidazolecarboxylate + L-Aspartate <=> ADP + Orthophosphate + 1-(5'-Phosphoribosyl)-5-amino-4-(N-succinocarboxamide)-imidazole (R04591, EC 6.3.2.6). Catalysed by phosphoribosylaminoimidazole-succinocarboxamide synthase: HGI30_19890.
9) 1-(5'-Phosphoribosyl)-5-amino-4-(N-succinocarboxamide)-imidazole <=> 1-(5'-Phosphoribosyl)-5-amino-4-imidazolecarboxamide. 1-(5'-Phosphoribosyl)-5-amino-4-(N-succinocarboxamide)-imidazole <=> Fumarate + 1-(5'-Phosphoribosyl)-5-amino-4-imidazolecarboxamide (R04559, EC 4.3.2.2). Catalysed by adenylosuccinate lyase: purB (HGI30_19895).
10) 1-(5'-Phosphoribosyl)-5-amino-4-imidazolecarboxamide <=> 1-(5'-Phosphoribosyl)-5-formamido-4-imidazolecarboxamide. 10-Formyltetrahydrofolate + 1-(5'-Phosphoribosyl)-5-amino-4-imidazolecarboxamide <=> Tetrahydrofolate + 1-(5'-Phosphoribosyl)-5-formamido-4-imidazolecarboxamide (R04560, EC 2.1.2.3). Catalysed by phosphoribosylaminoimidazolecarboxamide formyltransferase / IMP cyclohydrolase: purH (HGI30_19855).
11) 1-(5'-Phosphoribosyl)-5-formamido-4-imidazolecarboxamide <=> IMP. IMP + H2O <=> 1-(5'-Phosphoribosyl)-5-formamido-4-imidazolecarboxamide (R01127, EC 3.5.4.10). Catalysed by phosphoribosylaminoimidazolecarboxamide formyltransferase / IMP cyclohydrolase: purH.

## Pentose phosphate pathway (Pentose phosphate cycle) (module M00004, complete in this genome)
1) beta-D-Glucose 6-phosphate <=> D-Glucono-1,5-lactone 6-phosphate. beta-D-Glucose 6-phosphate + NADP+ <=> D-Glucono-1,5-lactone 6-phosphate + NADPH + H+ (R02736, EC 1.1.1.363, 1.1.1.49). Catalysed by glucose-6-phosphate 1-dehydrogenase: HGI30_06500. Alternatively: beta-D-Glucose 6-phosphate + NAD+ <=> D-Glucono-1,5-lactone 6-phosphate + NADH + H+ (R10907, EC 1.1.1.363). Catalysed by glucose-6-phosphate 1-dehydrogenase: HGI30_06500.
2) D-Glucono-1,5-lactone 6-phosphate <=> 6-Phospho-D-gluconate. D-Glucono-1,5-lactone 6-phosphate + H2O <=> 6-Phospho-D-gluconate (R02035, EC 3.1.1.31). Catalysed by 6-phosphogluconolactonase: HGI30_05105, HGI30_11685.
3) 6-Phospho-D-gluconate <=> D-Ribulose 5-phosphate. 6-Phospho-D-gluconate + NADP+ <=> D-Ribulose 5-phosphate + CO2 + NADPH + H+ (R01528, EC 1.1.1.44). Catalysed by 6-phosphogluconate dehydrogenase: gndA (HGI30_13180). Alternatively: 6-Phospho-D-gluconate + NAD+ <=> D-Ribulose 5-phosphate + CO2 + NADH + H+ (R10221, EC 1.1.1.343). Catalysed by 6-phosphogluconate dehydrogenase: gndA.
4) D-Ribulose 5-phosphate <=> D-Xylulose 5-phosphate (R01529, EC 5.1.3.1). Catalysed by ribulose-phosphate 3-epimerase: HGI30_12905.
5) From the product of step 3: D-Ribulose 5-phosphate <=> D-Ribose 5-phosphate. D-Ribose 5-phosphate <=> D-Ribulose 5-phosphate (R01056, EC 5.3.1.6). Catalysed by ribose 5-phosphate isomerase A: rpiA (HGI30_21750).
6) D-Ribose 5-phosphate + D-Xylulose 5-phosphate <=> Sedoheptulose 7-phosphate + D-Glyceraldehyde 3-phosphate. Sedoheptulose 7-phosphate + D-Glyceraldehyde 3-phosphate <=> D-Ribose 5-phosphate + D-Xylulose 5-phosphate (R01641, EC 2.2.1.1). Catalysed by transketolase: tkt (HGI30_06740).
7) Sedoheptulose 7-phosphate + D-Glyceraldehyde 3-phosphate <=> D-Erythrose 4-phosphate + D-Fructose 6-phosphate (R08575, EC 2.2.1.2). Catalysed by transaldolase: fsa (HGI30_06660).
8) D-Erythrose 4-phosphate + D-Xylulose 5-phosphate <=> D-Fructose 6-phosphate + D-Glyceraldehyde 3-phosphate. D-Fructose 6-phosphate + D-Glyceraldehyde 3-phosphate <=> D-Erythrose 4-phosphate + D-Xylulose 5-phosphate (R01067, EC 2.2.1.1). Catalysed by transketolase: tkt.
9) D-Fructose 6-phosphate <=> alpha-D-Glucose 6-phosphate. alpha-D-Glucose 6-phosphate <=> D-Fructose 6-phosphate (R13199, EC 5.3.1.9). Catalysed by glucose-6-phosphate isomerase: HGI30_06770.
10) alpha-D-Glucose 6-phosphate <=> beta-D-Glucose 6-phosphate (R02739, EC 5.3.1.9). Catalysed by glucose-6-phosphate isomerase: HGI30_06770.

## Valine/isoleucine biosynthesis, pyruvate => valine / 2-oxobutanoate => isoleucine (module M00019, complete in this genome)
1) Pyruvate <=> (S)-2-Acetolactate. (S)-2-Acetolactate + CO2 <=> 2 Pyruvate (R00226, EC 2.2.1.6). Catalysed by acetolactate synthase I/II/III large subunit: ilvB (HGI30_06910); acetolactate synthase I/III small subunit: ilvN (HGI30_06915).
2) (S)-2-Acetolactate <=> 3-Hydroxy-3-methyl-2-oxobutanoic acid (R05071, EC 1.1.1.86). Catalysed by ketol-acid reductoisomerase: ilvC (HGI30_06920).
3) 3-Hydroxy-3-methyl-2-oxobutanoic acid => (R)-2,3-Dihydroxy-3-methylbutanoate. (R)-2,3-Dihydroxy-3-methylbutanoate + NADP+ <=> 3-Hydroxy-3-methyl-2-oxobutanoic acid + NADPH + H+ (R04440, EC 1.1.1.86). Catalysed by ketol-acid reductoisomerase: ilvC.
  Alternative to steps 2-3: (S)-2-Acetolactate => (R)-2,3-Dihydroxy-3-methylbutanoate. (R)-2,3-Dihydroxy-3-methylbutanoate + NADP+ <=> (S)-2-Acetolactate + NADPH + H+ (R04439, EC 1.1.1.86). Catalysed by ketol-acid reductoisomerase: ilvC.
4) (R)-2,3-Dihydroxy-3-methylbutanoate <=> 3-Methyl-2-oxobutanoic acid. (R)-2,3-Dihydroxy-3-methylbutanoate <=> 3-Methyl-2-oxobutanoic acid + H2O (R04441, EC 4.2.1.9). Catalysed by dihydroxy-acid dehydratase: ilvD (HGI30_15470).
5) 3-Methyl-2-oxobutanoic acid <=> L-Valine. L-Valine + 2-Oxoglutarate <=> 3-Methyl-2-oxobutanoic acid + L-Glutamate (R01214, EC 2.6.1.42). Catalysed by branched-chain amino acid aminotransferase: HGI30_02105.
6) New starting compound: 2-Oxobutanoate <=> (S)-2-Aceto-2-hydroxybutanoate. Pyruvate + 2-Oxobutanoate <=> (S)-2-Aceto-2-hydroxybutanoate + CO2 (R08648, EC 2.2.1.6). Catalysed by acetolactate synthase I/II/III large subunit: ilvB; acetolactate synthase I/III small subunit: ilvN.
7) (S)-2-Aceto-2-hydroxybutanoate <=> (R)-3-Hydroxy-3-methyl-2-oxopentanoate (R05069, EC 1.1.1.86). Catalysed by ketol-acid reductoisomerase: ilvC.
8) (R)-3-Hydroxy-3-methyl-2-oxopentanoate => (R)-2,3-Dihydroxy-3-methylpentanoate. (R)-2,3-Dihydroxy-3-methylpentanoate + NADP+ <=> (R)-3-Hydroxy-3-methyl-2-oxopentanoate + NADPH + H+ (R05068, EC 1.1.1.86). Catalysed by ketol-acid reductoisomerase: ilvC.
9) (R)-2,3-Dihydroxy-3-methylpentanoate <=> (S)-3-Methyl-2-oxopentanoic acid. (R)-2,3-Dihydroxy-3-methylpentanoate <=> (S)-3-Methyl-2-oxopentanoic acid + H2O (R05070, EC 4.2.1.9). Catalysed by dihydroxy-acid dehydratase: ilvD.
10) (S)-3-Methyl-2-oxopentanoic acid <=> L-Isoleucine. L-Isoleucine + 2-Oxoglutarate <=> (S)-3-Methyl-2-oxopentanoic acid + L-Glutamate (R02199, EC 2.6.1.42). Catalysed by branched-chain amino acid aminotransferase: HGI30_02105.

## Methionine salvage pathway (module M00034, complete in this genome)
1) L-Methionine <=> S-Adenosyl-L-methionine. Orthophosphate + Diphosphate + S-Adenosyl-L-methionine <=> ATP + L-Methionine + H2O (R00177, EC 2.5.1.6). Catalysed by S-adenosylmethionine synthetase: HGI30_21200.
2) S-Adenosyl-L-methionine <=> S-Adenosylmethioninamine. S-Adenosyl-L-methionine + H+ <=> S-Adenosylmethioninamine + CO2 (R00178, EC 4.1.1.50). Catalysed by S-adenosylmethionine decarboxylase: HGI30_16205, speD (HGI30_18820).
3) S-Adenosylmethioninamine <=> 5'-Methylthioadenosine. S-Adenosylmethioninamine + Putrescine <=> 5'-Methylthioadenosine + Spermidine (R01920, EC 2.5.1.16). Catalysed by spermidine synthase: speE (HGI30_01180).
4) 5'-Methylthioadenosine <=> 5-Methylthio-D-ribose. 5'-Methylthioadenosine + H2O <=> Adenine + 5-Methylthio-D-ribose (R01401, EC 3.2.2.9). Catalysed by adenosylhomocysteine nucleosidase: HGI30_13125.
5) 5-Methylthio-D-ribose <=> S-Methyl-5-thio-D-ribose 1-phosphate. ATP + 5-Methylthio-D-ribose <=> ADP + S-Methyl-5-thio-D-ribose 1-phosphate (R04143, EC 2.7.1.100). Catalysed by 5-methylthioribose kinase: HGI30_17170.
  Alternative to steps 4-5: 5'-Methylthioadenosine <=> S-Methyl-5-thio-D-ribose 1-phosphate. 5'-Methylthioadenosine + Orthophosphate <=> Adenine + S-Methyl-5-thio-D-ribose 1-phosphate (R01402, EC 2.4.2.28). Catalysed by purine-nucleoside/S-methyl-5'-thioadenosine phosphorylase / adenosine deaminase: pgeF (HGI30_13555).
6) S-Methyl-5-thio-D-ribose 1-phosphate <=> S-Methyl-5-thio-D-ribulose 1-phosphate (R04420, EC 5.3.1.23). Catalysed by methylthioribose-1-phosphate isomerase: mtnA (HGI30_17175).
7) S-Methyl-5-thio-D-ribulose 1-phosphate <=> 2,3-Diketo-5-methylthiopentyl-1-phosphate. S-Methyl-5-thio-D-ribulose 1-phosphate <=> 2,3-Diketo-5-methylthiopentyl-1-phosphate + H2O (R07392, EC 4.2.1.109). Catalysed by methylthioribulose-1-phosphate dehydratase: mtnB (HGI30_10450).
8) 2,3-Diketo-5-methylthiopentyl-1-phosphate <=> 2-Hydroxy-3-keto-5-methylthiopentenyl-1-phosphate (R07393, EC 5.3.2.5). Catalysed by 2,3-diketo-5-methylthiopentyl-1-phosphate enolase: HGI30_10460.
9) 2-Hydroxy-3-keto-5-methylthiopentenyl-1-phosphate <=> 1,2-Dihydroxy-5-(methylthio)pent-1-en-3-one. 2-Hydroxy-3-keto-5-methylthiopentenyl-1-phosphate + H2O <=> 1,2-Dihydroxy-5-(methylthio)pent-1-en-3-one + Orthophosphate (R07394, EC 3.1.3.87). Catalysed by 2-hydroxy-3-keto-5-methylthiopentenyl-1-phosphate phosphatase: HGI30_10455.
10) 1,2-Dihydroxy-5-(methylthio)pent-1-en-3-one <=> 4-Methylthio-2-oxobutanoic acid. 1,2-Dihydroxy-5-(methylthio)pent-1-en-3-one + Oxygen <=> 4-Methylthio-2-oxobutanoic acid + Formate (R07364, EC 1.13.11.54). Catalysed by 1,2-dihydroxy-3-keto-5-methylthiopentene dioxygenase: HGI30_10955.
11) 4-Methylthio-2-oxobutanoic acid => L-Methionine. L-Glutamine + 4-Methylthio-2-oxobutanoic acid <=> 2-Oxoglutaramate + L-Methionine (R12507, EC 2.6.1.117). Catalysed by L-glutamine---4-(methylsulfanyl)-2-oxobutanoate aminotransferase: HGI30_10480.

## Histidine biosynthesis, PRPP => histidine (module M00026, complete in this genome)
1) 5-Phospho-alpha-D-ribose 1-diphosphate <=> 1-(5-Phospho-D-ribosyl)-ATP. 1-(5-Phospho-D-ribosyl)-ATP + Diphosphate <=> ATP + 5-Phospho-alpha-D-ribose 1-diphosphate (R01071, EC 2.4.2.17). Catalysed by ATP phosphoribosyltransferase: HGI30_01370; ATP phosphoribosyltransferase regulatory subunit: HGI30_01365.
2) 1-(5-Phospho-D-ribosyl)-ATP <=> Phosphoribosyl-AMP. 1-(5-Phospho-D-ribosyl)-ATP + H2O <=> Phosphoribosyl-AMP + Diphosphate (R04035, EC 3.6.1.31). Catalysed by phosphoribosyl-AMP cyclohydrolase / phosphoribosyl-ATP pyrophosphohydrolase: HGI30_01400.
3) Phosphoribosyl-AMP <=> 5-(5-Phospho-D-ribosylaminoformimino)-1-(5-phosphoribosyl)-imidazole-4-carboxamide. Phosphoribosyl-AMP + H2O <=> 5-(5-Phospho-D-ribosylaminoformimino)-1-(5-phosphoribosyl)-imidazole-4-carboxamide (R04037, EC 3.5.4.19). Catalysed by phosphoribosyl-AMP cyclohydrolase / phosphoribosyl-ATP pyrophosphohydrolase: HGI30_01400.
4) 5-(5-Phospho-D-ribosylaminoformimino)-1-(5-phosphoribosyl)-imidazole-4-carboxamide <=> N-(5'-Phospho-D-1'-ribulosylformimino)-5-amino-1-(5''-phospho-D-ribosyl)-4-imidazolecarboxamide (R04640, EC 5.3.1.16). Catalysed by phosphoribosylformimino-5-aminoimidazole carboxamide ribotide isomerase: hisA (HGI30_01390).
5) N-(5'-Phospho-D-1'-ribulosylformimino)-5-amino-1-(5''-phospho-D-ribosyl)-4-imidazolecarboxamide <=> D-erythro-1-(Imidazol-4-yl)glycerol 3-phosphate. N-(5'-Phospho-D-1'-ribulosylformimino)-5-amino-1-(5''-phospho-D-ribosyl)-4-imidazolecarboxamide + L-Glutamine <=> D-erythro-1-(Imidazol-4-yl)glycerol 3-phosphate + 1-(5'-Phosphoribosyl)-5-amino-4-imidazolecarboxamide + L-Glutamate (R04558, EC 4.3.2.10). Catalysed by imidazole glycerol-phosphate synthase subunit HisF: hisF (HGI30_01395); imidazole glycerol-phosphate synthase subunit HisH: hisH (HGI30_01385).
6) D-erythro-1-(Imidazol-4-yl)glycerol 3-phosphate <=> 3-(Imidazol-4-yl)-2-oxopropyl phosphate. D-erythro-1-(Imidazol-4-yl)glycerol 3-phosphate <=> 3-(Imidazol-4-yl)-2-oxopropyl phosphate + H2O (R03457, EC 4.2.1.19). Catalysed by imidazoleglycerol-phosphate dehydratase: hisB (HGI30_01380).
7) 3-(Imidazol-4-yl)-2-oxopropyl phosphate <=> L-Histidinol phosphate. L-Histidinol phosphate + 2-Oxoglutarate <=> 3-(Imidazol-4-yl)-2-oxopropyl phosphate + L-Glutamate (R03243, EC 2.6.1.9). Catalysed by histidinol-phosphate aminotransferase: HGI30_10185.
